Pathway: Ascorbate and aldarate metabolism - Psychrobacter sp. G
KEGG pathway pso00053
Organism: Psychrobacter sp. G (Prokaryotes > Bacteria > other Gammaproteobacteria > Psychrobacter)
Projected from a reference pathway through KEGG orthologs, so not all of it need apply to this organism.
Class: Metabolism > Carbohydrate metabolism

## Reactions
* UDP-glucose => UDP-glucuronate. UDP-glucose + H2O + 2 NAD+ <=> UDP-glucuronate + 2 NADH + 2 H+ (R00286, EC 1.1.1.22). Catalysed by UDPglucose 6-dehydrogenase: PSYCG_00800.
* D-Glucuronolactone <=> D-Glucarate. D-Glucuronolactone + NAD+ + 2 H2O <=> D-Glucarate + NADH + H+ (R02957, EC 1.2.1.3). Catalysed by aldehyde dehydrogenase (NAD+): PSYCG_05320.
* 2,5-Dioxopentanoate <=> 2-Oxoglutarate. 2,5-Dioxopentanoate + NADP+ + H2O <=> 2-Oxoglutarate + NADPH + H+ (R00264, EC 1.2.1.3). Catalysed by aldehyde dehydrogenase (NAD+): PSYCG_05320.
